One subsystem of BbigeminaBOND (maureencarey/paradigm), a genome-scale metabolic model of an organism or community that the file does not name: 3 reactions and 3 genes.
The model file names no subsystems; reactions are grouped by the subsystem or pathway that their identifiers have in BiGG, VMH, KEGG or MetaCyc, so a group may be only a fragment of its pathway.

reaction | equation | compartment | EC | gene rule | PMID
Ferredoxin---NADP+ reductase | 2 Reduced ferredoxin + H+ + NADP+ -> 2 Oxidized ferredoxin + NADPH | cytoplasm | 1.18.1.2 | BBBOND_0105210-t26_1-p1 and BBBOND_0109360-t26_1-p1 | -
Cyclic Electron Flow | Reduced ferredoxin [cytoplasm] + 2 Plastocyanin(Cu2+) [thylakoid] -> Oxidized ferredoxin [cytoplasm] + 4 H+ [cytoplasm] + 2 Plastocyanin(Cu+) [thylakoid] | several | - | BBBOND_0105210-t26_1-p1 | -
Cytochrome b6/f complex | 2 Plastocyanin(Cu2+) [thylakoid] + Plastoquinol [cytoplasm] -> 4 H+ [cytoplasm] + 2 Plastocyanin(Cu+) [thylakoid] + Plastoquinone [thylakoid] | several | - | BBBOND_0313720-t26_1-p1 | -

Genes: BBBOND_0105210-t26_1-p1, BBBOND_0109360-t26_1-p1, BBBOND_0313720-t26_1-p1

Subsystem: Photosynthesis